Isoprenoid Biosynthesis in Wigglesworthia glossinidia endosymbiont of Glossina brevipalpis
Subsystem of Wigglesworthia glossinidia endosymbiont of Glossina brevipalpis SEED model (ModelSEED/ProjectNotebooks), a genome-scale metabolic model of Wigglesworthia glossinidia endosymbiont of Glossina brevipalpis. It holds 3 reactions and 2 genes.

1. MECDPDH
   NADH + H+ + 2-C-methyl-D-erythritol2-4-cyclodiphosphate → H2O + NAD + 1-Hydroxy-2-methyl-2-butenyl 4-diphosphate  (cytosol)
   Genes: peg.571

2. 1-hydroxy-2-methyl-2-(E)-butenyl 4-diphosphate reductase (ipdp), EC 1.17.1.2
   NADH + H+ + 1-Hydroxy-2-methyl-2-butenyl 4-diphosphate → H2O + NAD + Isopentenyldiphosphate  (cytosol)
   Genes: peg.290

3. 1-hydroxy-2-methyl-2-(E)-butenyl 4-diphosphate reductase (dmpp), EC 1.17.1.2
   NADH + H+ + 1-Hydroxy-2-methyl-2-butenyl 4-diphosphate → H2O + NAD + DMAPP  (cytosol)
   Genes: peg.290

Genes: peg.571, peg.290